AGORA2 Lactobacillus murinus ASF361: Folate metabolism
Organism: Lactobacillus murinus ASF361
11 reactions and 7 genes.
Reactions are grouped by the subsystem they have in other AGORA2 strains.

1. alkaline phosphatase (Dihydroneopterin) (AKP1), EC 3.1.3.1
   7,8-dihydroneopterin 3-triphosphate(4-) + 3 Water → Dihydroneopterin + 2 proton + 3 hydrogenphosphate  (cytoplasm)
   Genes: C822_RS09295

2. dihydrofolate synthase (DHFS), EC 6.3.2.12
   ATP + Dihydropteroate + L-glutamate → ADP + 7,8-Dihydrofolate + proton + hydrogenphosphate  (cytoplasm)
   Genes: C822_RS04325 and C822_RS04325

3. dihydrofolate reductase (DHFOR2), EC 1.5.1.3
   7,8-Dihydrofolate + Nicotinamide adenine dinucleotide phosphate ⇌ Folate + Nicotinamide adenine dinucleotide phosphate - reduced  (cytoplasm)
   Genes: C822_RS09250 or C822_RS01720

4. Dihydrofolate Reductase (DHFR), EC 1.5.1.3
   7,8-Dihydrofolate + proton + Nicotinamide adenine dinucleotide phosphate - reduced ⇌ Nicotinamide adenine dinucleotide phosphate + 5,6,7,8-Tetrahydrofolate  (cytoplasm)
   Genes: C822_RS09250 or C822_RS01720

5. TetrahydrofolateL-glutamate gamma-ligase (ADP-forming) (FPGS_tm), EC 6.3.2.17
   ATP + L-glutamate + 5,6,7,8-Tetrahydrofolate → ADP + proton + hydrogenphosphate + Tetrahydrofolyl-[Glu](2)  (cytoplasm)
   Genes: C822_RS04325 and C822_RS04325

6. Formate-Tetrahydrofolate Ligase (FTHFL), EC 6.3.2.17
   ATP + Formate + 5,6,7,8-Tetrahydrofolate → 10-Formyltetrahydrofolate + ADP + hydrogenphosphate  (cytoplasm)
   Genes: C822_RS01365

7. Folylpolyglutamate Synthetase (10Fthf) (FPGS7), EC 6.3.2.17
   10-Formyltetrahydrofolate + ATP + 4 L-glutamate → 10-formyltetrahydrofolate-[Glu](5) + ADP + 3 Water + proton + hydrogenphosphate  (cytoplasm)
   Genes: C822_RS04325 and C822_RS04325

8. Methenyltetrahydrofolate Cyclohydrolase (MTHFC), EC 3.5.4.9
   Water + 5,10-Methenyltetrahydrofolate ⇌ 10-Formyltetrahydrofolate + proton  (cytoplasm)
   Genes: C822_RS01365 or (C822_RS00905 and C822_RS00905)

9. 5-Formethyltetrahydrofolate Cyclo-Ligase (FTHFCL), EC 6.3.3.2
   5-formyltetrahydrofolate(2-) + ATP → ADP + 5,10-Methenyltetrahydrofolate + hydrogenphosphate  (cytoplasm)
   Genes: C822_RS09000

10. Methylenetetrahydrofolate Dehydrogenase (NADP) (MTHFD), EC 1.5.1.5
   5,10-Methylenetetrahydrofolate + Nicotinamide adenine dinucleotide phosphate ⇌ 5,10-Methenyltetrahydrofolate + Nicotinamide adenine dinucleotide phosphate - reduced  (cytoplasm)
   Genes: C822_RS00905 and C822_RS00905

11. methylenetetrahydrofolate reductase NADPH2 (METFR), EC 1.5.1.20
   5-Methyltetrahydrofolate + Nicotinamide adenine dinucleotide phosphate ⇌ 2 proton + 5,10-Methylenetetrahydrofolate + Nicotinamide adenine dinucleotide phosphate - reduced  (cytoplasm)

Genes: C822_RS09295, C822_RS09250, C822_RS01720, C822_RS04325, C822_RS09000, C822_RS01365, C822_RS00905